One subsystem of bin_009 (David-Lee86/min-com-choc), a genome-scale metabolic model of an organism or community that the file does not name: 3 reactions and 7 genes.

1. RXN-19295
   β-nicotinate D-ribonucleotide + adenine → nicotinate + adenine ribotide phosphate + H+  (cytosol)
   Genes: bin_009_contig21_130154_131197_-

2. RXN-19308
   adenosylcobinamide-GDP + adenine ribotide phosphate → Coα-[α-(adenin-9-yl)]-Coβ-adenosylcobamide 5'-phosphate + GMP + H+  (cytosol)
   Genes: (bin_009_contig21_129619_130044_-) or (bin_009_contig21_129349_129609_-)

3. RXN-19310
   Coα-[α-(adenin-9-yl)]-Coβ-adenosylcobamide 5'-phosphate + H2O → Coα-[α-(adenin-7-yl)]-Coβ-adenosylcobamide + phosphate  (cytosol)
   Genes: (bin_009_contig21_114698_114982_+) or (bin_009_contig6_32252_32923_-) or (bin_009_contig21_114384_114788_+) or (bin_009_contig21_121059_121502_-)

Subsystem: adeninyl adenosylcobamide biosynthesis from adenosylcobinamide-GDP